bin60.mdl (vicru93/Community-scale-metabolic-modelling-in-AD): beta-Alanine metabolism
Organism: an organism or community that the file does not name
3 reactions and 6 genes.
The model file names no subsystems; reactions are grouped by the subsystem or pathway that their identifiers have in BiGG, VMH, KEGG or MetaCyc, so a group may be only a fragment of its pathway.

1. L-aspartate 1-carboxy-lyase (beta-alanine-forming) (rxn00346_c0), EC 4.1.1.15, 4.1.1.11
   L-Aspartate + H+ => CO2 + beta-Alanine  (cytosol)
   Genes: bin60.fa_assembly.RAST.CDS.514 and bin60.fa_assembly.RAST.CDS.514_mRNA

2. 3-aminopropanal:NAD+ oxidoreductase (rxn00653_c0), EC 1.2.1.-, 1.2.1.5, 1.2.1.3, 1.2.1.19
   NADH + 2 H+ + beta-Alanine <=> H2O + NAD + 3-Aminopropanal  (cytosol)
   Genes: bin60.fa_assembly.RAST.CDS.332 and bin60.fa_assembly.RAST.CDS.332_mRNA

3. (R)-Pantoate:beta-alanine ligase (AMP-forming) (rxn01791_c0), EC 6.3.2.1
   ATP + beta-Alanine + Pantoate => PPi + AMP + 2 H+ + PAN  (cytosol)
   Genes: bin60.fa_assembly.RAST.CDS.513_mRNA and bin60.fa_assembly.RAST.CDS.513